Oxidative Phosphorylation in an organism or community that the file does not name
Subsystem of SRR9220644.asm1 (Gibbons-Lab/2021_microbiome_course_data), a genome-scale metabolic model of an organism or community that the file does not name. It holds 19 reactions and 24 genes.
The model file names no subsystems; reactions are grouped by the subsystem or pathway that their identifiers have in BiGG, VMH, KEGG or MetaCyc, so a group may be only a fragment of its pathway.

reaction | equation | compartment | EC | gene rule | PMID
ATP synthase (four protons for one ATP) (periplasm) | ADP [cytosol] + 4 H+ [periplasm] + Phosphate [cytosol] ⇌ ATP [cytosol] + H2O [cytosol] + 3 H+ [cytosol] | several | 3.6.3.14 | (k141_167_2 and k141_167_3 and k141_167_8) or (k141_167_2 and k141_167_3 and k141_167_7 and k141_167_8) or (k141_167_2 and k141_167_3 and k141_167_4 and k141_167_7 and k141_167_8) | -
Calcium transport via ABC system | ATP [cytosol] + Calcium [extracellular space] + H2O [cytosol] → ADP [cytosol] + Calcium [cytosol] + H+ [cytosol] + Phosphate [cytosol] | several | 3.6.3.8 | k141_155_135 or k141_48_7 | -
Cytochrome oxidase bd (ubiquinol-8: 2 protons) | 2 H+ [cytosol] + 0.5 O2 [cytosol] + Ubiquinol-8 [cytosol] → H2O [cytosol] + 2 H+ [extracellular space] + Ubiquinone-8 [cytosol] | several | - | k141_78_16 | -
Cytochrome c oxidase aa3  2 protons1 electron    periplasm | 2 Ferrocytochrome c C42H53FeN8O6S2 [cytosol] + 2 H+ [cytosol] + 0.5 O2 [cytosol] → 2 Ferricytochrome c C42H52FeN8O6S2 [cytosol] + H2O [cytosol] + 2 H+ [periplasm] | several | - | - | -
Glycerol-3-phosphate dehydrogenase (ubiquinone-8) | Glycerol 3-phosphate + Ubiquinone-8 → Dihydroxyacetone phosphate + Ubiquinol-8 | cytosol | - | k141_48_75 | -
L-Lactate dehydrogenase (ubiquinone) | L-Lactate + Ubiquinone-8 → Pyruvate + Ubiquinol-8 | cytosol | 1.1.2.3 | k141_167_77 or k141_92_33 | -
Pyruvate oxidase | H2O + Pyruvate + Ubiquinone-8 → Acetate + CO2 + Ubiquinol-8 | cytosol | - | k141_8_5 | -
NADH dehydrogenase (ubiquinone-8 ) | H+ + Nicotinamide adenine dinucleotide - reduced + Ubiquinone-8 → Nicotinamide adenine dinucleotide + Ubiquinol-8 | cytosol | - | k141_48_72 | -
NADPH Quinone Reductase (Ubiquinone-8) | H+ + Nicotinamide adenine dinucleotide phosphate - reduced + Ubiquinone-8 → Nicotinamide adenine dinucleotide phosphate + Ubiquinol-8 | cytosol | - | k141_162_69 | -
NAD transhydrogenase | Nicotinamide adenine dinucleotide + Nicotinamide adenine dinucleotide phosphate - reduced → Nicotinamide adenine dinucleotide - reduced + Nicotinamide adenine dinucleotide phosphate | cytosol | 1.6.1.1, 1.6.1.2, 1.6.1.3 | k141_145_33 | -
Nitrite Reductase (NADH) | 5 H+ + 3 Nicotinamide adenine dinucleotide - reduced + Nitrite → 2 H2O + 3 Nicotinamide adenine dinucleotide + Ammonium | cytosol | 1.7.1.15, 1.7.1.4 | k141_168_22 or k141_48_72 or k141_92_73 | -
Quinol monooxygenase (Ubiquinol-8) | 2 O2 + Ubiquinol-8 → 2 H+ + 2 Superoxide anion + Ubiquinone-8 | cytosol | - | - | -
Succinate dehyrdogenase | Flavin adenine dinucleotide reduced + Ubiquinone-8 → Flavin adenine dinucleotide oxidized + Ubiquinol-8 | cytosol | - | k141_145_16 | -
Succinate dehydrogenase (irreversible) | Ubiquinone-8 + Succinate → Fumarate + Ubiquinol-8 | cytosol | - | k141_145_16 | -
Tetrathionate Dehydrogenase Demethylmenaquinol 8 periplasm | 2-Demethylmenaquinol 8 [cytosol] + Tetrathionate [periplasm] → 2-Demethylmenaquinone 8 [cytosol] + 2 H+ [periplasm] + 2 Thiosulfate [periplasm] | several | - | - | -
Thioredoxin reductase (NADPH) | H+ + Nicotinamide adenine dinucleotide phosphate - reduced + Oxidized thioredoxin → Nicotinamide adenine dinucleotide phosphate + Reduced thioredoxin | cytosol | 1.6.4.5, 1.8.1.9 | k141_162_58 or k141_167_59 or k141_58_50 or k141_77_5 or (k141_162_58 and k141_167_59) or (k141_167_59 and k141_77_5) | -
Cytochrome oxidase bd (menaquinol-8: 2 protons) (periplasm) | 2 H+ [cytosol] + Menaquinol 8 [cytosol] + 0.5 O2 [cytosol] → H2O [cytosol] + 2 H+ [periplasm] + Menaquinone 8 [cytosol] | several | - | k141_155_52 and k141_163_27 | -
Glycerol-3-phosphate dehydrogenase (menaquinone-8) | Glycerol 3-phosphate + Menaquinone 8 → Dihydroxyacetone phosphate + Menaquinol 8 | cytosol | - | k141_48_75 | -
L-Lactate dehydrogenase (menaquinone) | L-Lactate + Menaquinone 8 → Menaquinol 8 + Pyruvate | cytosol | 1.1.2.3 | k141_92_33 | -